Glutamate metabolism in Propionibacterium sp 409 HC1
Subsystem of AGORA2 Propionibacterium sp 409 HC1, a genome-scale metabolic model of Propionibacterium sp 409 HC1, version 2.01. It holds 8 reactions and 9 genes.
Reactions are grouped by the subsystem they have in other AGORA2 strains.

1. glutamate racemase, EC 5.1.1.3
   D-Glutamate <-> L-glutamate  (cytoplasm)
   Genes: HMPREF9947_RS03270

2. Glutamine Synthetase, EC 6.3.1.2
   ATP + L-glutamate + Ammonium -> ADP + L-glutamine + H+ + phosphate  (cytoplasm)
   Genes: HMPREF9947_RS09720 or HMPREF9947_RS09765

3. glutaminase, EC 1.4.1.13, 1.4.7.1, 3.5.1.2, 3.5.1.38, 4.3.3.6, 6.3.4.2, 6.3.5.2, 6.3.5.4, 6.3.5.5
   L-glutamine + H2O -> L-glutamate + Ammonium  (cytoplasm)
   Genes: HMPREF9947_RS10490

4. glutamate dehydrogenase (NAD), EC 1.4.1.4
   L-glutamate + H2O + NAD+ -> 2-Oxoglutarate + H+ + NADH + Ammonium  (cytoplasm)
   Genes: HMPREF9947_RS06570

5. glutamate dehydrogenase (NADP), EC 1.4.1.4
   L-glutamate + H2O + NADP+ <-> 2-Oxoglutarate + H+ + NADPH + Ammonium  (cytoplasm)
   Genes: HMPREF9947_RS04695

6. L-Glutamate:NADP+ oxidoreductase (transaminating), EC 1.4.1.13
   2 L-glutamate + NADP+ <-> 2-Oxoglutarate + L-glutamine + H+ + NADPH  (cytoplasm)
   Genes: HMPREF9947_RS06090 and HMPREF9947_RS06095

7. 1-pyrroline-5-carboxylate dehydrogenase, EC 1.5.1.12
   1-Pyrroline-5-carboxylate + 2 H2O + NAD+ -> L-glutamate + H+ + NADH  (cytoplasm)
   Genes: HMPREF9947_RS09515

8. 1-pyrroline-5-carboxylate dehydrogenase, EC 1.5.1.12
   L-Glutamate 5-semialdehyde + H2O + NAD+ -> L-glutamate + 2 H+ + NADH  (cytoplasm)
   Genes: HMPREF9947_RS09515

Genes: HMPREF9947_RS09720, HMPREF9947_RS09765, HMPREF9947_RS06570, HMPREF9947_RS04695, HMPREF9947_RS10490, HMPREF9947_RS06090, HMPREF9947_RS06095, HMPREF9947_RS03270, HMPREF9947_RS09515